One carbon pool by folate - Pseudoalteromonas sp. LC2018020214
KEGG pathway pslc00670
Organism: Pseudoalteromonas sp. LC2018020214 (Prokaryotes > Bacteria > other Gammaproteobacteria > Pseudoalteromonas)
Projected from a reference pathway through KEGG orthologs, so not all of it need apply to this organism.
Class: Metabolism > Metabolism of cofactors and vitamins

Betaine biosynthesis, choline => betaine (module M00555, complete in this genome)
(1) Choline => Betaine aldehyde. Choline + Acceptor <=> Betaine aldehyde + Reduced acceptor (R01025, EC 1.1.99.1). Catalysed by choline dehydrogenase: betA (JG479_17515).
(2) Betaine aldehyde => Betaine. Betaine aldehyde + NAD+ + H2O <=> Betaine + NADH + 2 H+ (R02565, EC 1.2.1.8). Catalysed by betaine-aldehyde dehydrogenase: betB (JG479_17510). Alternatively: Betaine aldehyde + NADP+ + H2O <=> Betaine + NADPH + 2 H+ (R02566, EC 1.2.1.8). Catalysed by betaine-aldehyde dehydrogenase: betB.

C1-unit interconversion, prokaryotes (module M00140, partly present)
(1) Tetrahydrofolate <=> 5,10-Methylenetetrahydrofolate. 5,10-Methylenetetrahydrofolate + Glycine + H2O <=> Tetrahydrofolate + L-Serine (R00945, EC 2.1.2.1). Catalysed by glycine hydroxymethyltransferase: JG479_12860.
(2) 5,10-Methylenetetrahydrofolate <=> 5,10-Methenyltetrahydrofolate. 5,10-Methylenetetrahydrofolate + NADP+ <=> 5,10-Methenyltetrahydrofolate + NADPH (R01220, EC 1.5.1.5). Catalysed by methylenetetrahydrofolate dehydrogenase (NADP+) / methenyltetrahydrofolate cyclohydrolase: folD (JG479_05045).
(3) 5,10-Methenyltetrahydrofolate <=> 10-Formyltetrahydrofolate. 5,10-Methenyltetrahydrofolate + H2O <=> 10-Formyltetrahydrofolate + H+ (R01655, EC 3.5.4.9). Catalysed by methylenetetrahydrofolate dehydrogenase (NADP+) / methenyltetrahydrofolate cyclohydrolase: folD.
(4) 10-Formyltetrahydrofolate <=> Tetrahydrofolate. Reaction R00943. No gene is listed for this step.

Further reactions
* L-Methionine => S-Adenosyl-L-methionine. Orthophosphate + Diphosphate + S-Adenosyl-L-methionine <=> ATP + L-Methionine + H2O (R00177, EC 2.5.1.6). Catalysed by S-adenosylmethionine synthetase: JG479_12505.
* 5-Methyltetrahydrofolate <=> Tetrahydrofolate. 5-Methyltetrahydrofolate + L-Homocysteine <=> Tetrahydrofolate + L-Methionine (R00946, EC 2.1.1.13). Catalysed by 5-methyltetrahydrofolate--homocysteine methyltransferase: metH (JG479_12015), JG479_12020.
* Tetrahydrofolate <=> 5,10-Methylenetetrahydrofolate. [Protein]-S8-aminomethyldihydrolipoyllysine + Tetrahydrofolate <=> Dihydrolipoylprotein + 5,10-Methylenetetrahydrofolate + Ammonia (R04125, EC 2.1.2.10). Catalysed by glycine cleavage system T protein (aminomethyltransferase): gcvT (JG479_03320).
* 5,10-Methylenetetrahydrofolate <=> Dihydrofolate. dUMP + 5,10-Methylenetetrahydrofolate <=> Dihydrofolate + dTMP (R02101, EC 2.1.1.45). Catalysed by thymidylate synthase: JG479_04290.
* Dihydrofolate <=> Tetrahydrofolate. Tetrahydrofolate + NAD+ <=> Dihydrofolate + NADH + H+ (R00936, EC 1.5.1.3). Catalysed by dihydrofolate reductase: folA (JG479_14260); dihydromonapterin reductase / dihydrofolate reductase: folM (JG479_16130).
* Dihydrofolate <=> Tetrahydrofolate. Tetrahydrofolate + NADP+ <=> Dihydrofolate + NADPH + H+ (R00939, EC 1.5.1.3). Catalysed by dihydrofolate reductase: folA; dihydromonapterin reductase / dihydrofolate reductase: folM.
* 5,10-Methenyltetrahydrofolate => Folinic acid. Folinic acid <=> 5,10-Methenyltetrahydrofolate + H2O (R02300, EC 2.1.2.10). Catalysed by glycine cleavage system T protein (aminomethyltransferase): gcvT.
* Folinic acid => 5,10-Methenyltetrahydrofolate. ATP + Folinic acid + H+ <=> ADP + Orthophosphate + 5,10-Methenyltetrahydrofolate (R02301, EC 6.3.3.2). Catalysed by 5-formyltetrahydrofolate cyclo-ligase: JG479_12515.
* 10-Formyltetrahydrofolate => Tetrahydrofolate. 10-Formyltetrahydrofolate + H2O <=> Formate + Tetrahydrofolate (R00944, EC 3.5.1.10). Catalysed by formyltetrahydrofolate deformylase: purU (JG479_12345).
* 10-Formyltetrahydrofolate <=> Tetrahydrofolate. 10-Formyltetrahydrofolate + 1-(5'-Phosphoribosyl)-5-amino-4-imidazolecarboxamide <=> Tetrahydrofolate + 1-(5'-Phosphoribosyl)-5-formamido-4-imidazolecarboxamide (R04560, EC 2.1.2.3). Catalysed by phosphoribosylaminoimidazolecarboxamide formyltransferase / IMP cyclohydrolase: purH (JG479_14525).
* Folate => Tetrahydrofolate. Tetrahydrofolate + 2 NAD+ <=> Folate + 2 NADH + 2 H+ (R00937, EC 1.5.1.3). Catalysed by dihydrofolate reductase: folA.
* Folate => Tetrahydrofolate. Tetrahydrofolate + 2 NADP+ <=> Folate + 2 NADPH + 2 H+ (R00940, EC 1.5.1.3). Catalysed by dihydrofolate reductase: folA.
* Folate <=> Dihydrofolate. Dihydrofolate + NAD+ <=> Folate + NADH + H+ (R02235, EC 1.5.1.3). Catalysed by dihydrofolate reductase: folA.
* Folate <=> Dihydrofolate. Dihydrofolate + NADP+ <=> Folate + NADPH + H+ (R02236, EC 1.5.1.3). Catalysed by dihydrofolate reductase: folA.

Other genes on the map
* gcvP (JG479_03330): (GenBank) aminomethyl-transferring glycine dehydrogenase [K00281; EC 1.4.4.2]
* JG479_04340: dihydrolipoyl dehydrogenase [K00382; EC 1.8.1.4]
* lpdA (JG479_14325): (GenBank) dihydrolipoyl dehydrogenase [K00382; EC 1.8.1.4]
* gcvH (JG479_03325): (GenBank) glycine cleavage system protein GcvH [K02437]

Modules complete in this genome
* Tetrahydrofolate biosynthesis, GTP => THF (M00126)
* Betaine biosynthesis, choline => betaine (M00555)
* Glycine cleavage system (M00621)
